# Cardiolipin Biosynthesis CL(15:1(9Z)/16:1(9Z)/16:1(9Z)/25:0) (PW012370)

Organism: Saccharomyces cerevisiae S288C
Source: YMDB

## Proteins
Probable 1-acyl-sn-glycerol-3-phosphate acyltransferase (SLC1, YDL052C, P33333); Glycerol-3-phosphate O-acyltransferase 1 (GPT1, YBL011W, P32784); Glycerol-3-phosphate O-acyltransferase 2 (GPT2, YKR067W, P36148); Lysophospholipid acyltransferase (ALE1, YOR175C, Q08548); CDP-diacylglycerol--glycerol-3-phosphate 3-phosphatidyltransferase (PGS1, YCL004W, P25578); Phosphatidate cytidylyltransferase (CDS1, YBR029C, P38221); Cardiolipin synthase (CRD1, YDL142C, Q07560); Lipase 5 (TGL5, YOR081C, Q12043); Lipase 4 (TGL4, YKR089C, P36165); Phosphatidylglycerophosphatase GEP4, mitochondrial (GEP4, YHR100C, P38812); Taz1p (N1NWI7); Cld1p (N1P9W4); Mitochondrial distribution and morphology protein 35 (MDM35, YKL053C-A, O60200); Mitochondrial distribution and morphology protein 10 (MDM10, YAL010C, P18409); Maintenance of mitochondrial morphology protein 1 (MMM1, YLL006W, P41800); Mitochondrial distribution and morphology protein 34 (MDM34, YGL219C, P53083); Phosphatidate cytidylyltransferase, mitochondrial (TAM41, YGR046W, P53230); Protein UPS1, mitochondrial (UPS1, YLR193C, Q05776); Lysophosphatidic acid:oleoyl-CoA acyltransferase 1 (LOA1, YPR139C, Q06508); Mitochondrial distribution and morphology protein 12 (MDM12, YOL009C, Q92328)

## Metabolites
Coenzyme A; Glycerol 3-phosphate; Pyrophosphate; LPA(16:0/0:0); Cytidine triphosphate; Palmityl-CoA; Dihydroxyacetone phosphate; Cytidine monophosphate; NADPH; NADP; hexadec-2-enoyl-CoA; palmitoyl-CoA; hydron; water; phosphate; PA(16:0/16:1(9Z)); CL(15:1(9Z)/16:1(9Z)/16:1(9Z)/25:0); 1-MLCL(0:0/16:0/16:0/16:0); 2-MLCL(16:0/16:0/16:0/0:0); CDP-DG(15:1(9Z)/16:1(9Z)); CDP-DG(16:1(9Z)/25:0); PA(15:1(9Z)/16:1(9Z)); PGP(15:1(9Z)/16:1(9Z)); PG(15:1(9Z)/16:1(9Z)); Glycerone phosphate

## Reactions of these enzymes among the pathway's metabolites
1. PA(15:1(9Z)/16:1(9Z)) + Hydrogen Ion + Cytidine triphosphate => Pyrophosphate + CDP-DG(15:1(9Z)/16:1(9Z)); enzyme: Phosphatidate cytidylyltransferase (CDS1), Phosphatidate cytidylyltransferase, mitochondrial (TAM41)
2. CDP-DG(15:1(9Z)/16:1(9Z)) + Glycerol 3-phosphate => PGP(15:1(9Z)/16:1(9Z)) + Hydrogen Ion + Cytidine monophosphate; enzyme: CDP-diacylglycerol--glycerol-3-phosphate 3-phosphatidyltransferase (PGS1)
3. PGP(15:1(9Z)/16:1(9Z)) + Water => Phosphate + PG(15:1(9Z)/16:1(9Z)); enzyme: Phosphatidylglycerophosphatase GEP4, mitochondrial (GEP4)
4. PG(15:1(9Z)/16:1(9Z)) + CDP-DG(16:1(9Z)/25:0) => Cytidine monophosphate + Hydrogen Ion + CL(15:1(9Z)/16:1(9Z)/16:1(9Z)/25:0); enzyme: Cardiolipin synthase (CRD1)
5. CL(15:1(9Z)/16:1(9Z)/16:1(9Z)/25:0) => 1-MLCL(0:0/16:0/16:0/16:0); enzyme: Cld1p (N1P9W4)
6. 2-MLCL(16:0/16:0/16:0/0:0) => CL(15:1(9Z)/16:1(9Z)/16:1(9Z)/25:0); enzyme: Taz1p (N1NWI7)